One subsystem of Path2Models BMID000000142511, a genome-scale metabolic model of Escherichia coli (strain ATCC 9637 / CCM 2024 / DSM 1116 / NCIMB 8666 / NRRL B-766 / W): 4 reactions and 2 genes.
The model assigns no subsystems; reactions are grouped by the KEGG pathway of their KEGG reaction, so a group may be only a fragment of its pathway. Arrows are two-way because the pipeline did not curate directions.

1. Donor:hydrogen-peroxide oxidoreductase, EC 1.11.1.21, 1.11.1.7
   4-hydroxycinnamyl alcohol <=> p-hydroxyphenyl lignin  (intracellular)
   Genes: WFL_20970
   KEGG R04007

2. Donor:hydrogen-peroxide oxidoreductase, EC 1.11.1.21, 1.11.1.7
   coniferol <=> guaiacyl lignin  (intracellular)
   Genes: WFL_20970
   KEGG R02596

3. Donor:hydrogen-peroxide oxidoreductase, EC 1.11.1.21, 1.11.1.7
   sinapyl alcohol <=> syringal lignin  (intracellular)
   Genes: WFL_20970
   KEGG R03919

4. beta-D-Glucosyl-2-coumarinate glucohydrolase, EC 3.2.1.21
   H2O + cis-beta-D-glucosyl-2-hydroxycinnamate <=> cis-2-coumarate + D-glucopyranose  (intracellular)
   Genes: WFL_11415
   KEGG R04998

Subsystem: Phenylpropanoid biosynthesis